AGORA 1.03 Clostridium sp. L2-50: Lipopolysaccharide biosynthesis
Organism: Clostridium sp. L2-50
3 reactions and 3 genes.

reaction | equation | compartment | EC | gene rule | PMID
Glucosyltransferase IV, reversible | phosphate + Sucrose <=> D-Fructose + D-Glucose 1-phosphate | cytosol | - | 411489.7.peg.62 | -
D-glycero-D-manno-heptose 1,7-bisphosphate phosphatase | D-Glycero-D-manno-heptose 1,7-bisphosphate + H2O => D-Glycero-D-manno-heptose 1-phosphate + phosphate | cytosol | - | 411489.7.peg.1206 | -
sedoheptulose 7-phosphate isomerase (reversible) | Sedoheptulose 7-phosphate <=> D-Glycero-D-manno-heptose 7-phosphate | cytosol | - | 411489.7.peg.1208 | -